AGORA2 Gottschalkia purinilyticum DSM 1384: Terpenoid backbone biosynthesis
Organism: Gottschalkia purinilyticum DSM 1384
11 reactions and 7 genes.
Reactions are grouped by the subsystem they have in other AGORA2 strains.

1. 1-deoxy-D-xylulose 5-phosphate synthase (DXPS), EC 4.1.3.37
   Glyceraldehyde 3-phosphate + proton + Pyruvate => Carbon dioxide + 1-deoxy-D-xylulose 5-phosphate  (cytoplasm)
   Genes: CLPU_RS13775

2. 1-deoxy-D-xylulose reductoisomerase, reversible (DXPRIr), EC 1.1.1.267
   1-deoxy-D-xylulose 5-phosphate + proton + Nicotinamide adenine dinucleotide phosphate - reduced <=> 2-C-methyl-D-erythritol 4-phosphate + Nicotinamide adenine dinucleotide phosphate  (cytoplasm)
   Genes: CLPU_RS07010

3. 2-C-methyl-D-erythritol 4-phosphate cytidylyltransferase (MEPCT), EC 2.7.7.60
   2-C-methyl-D-erythritol 4-phosphate + CTP + proton => 4-(cytidine 5-diphospho)-2-C-methyl-D-erythritol + Diphosphate  (cytoplasm)
   Genes: CLPU_RS10605

4. 4-(cytidine 5-diphospho)-2-C-methyl-D-erythritol kinase (CDPMEK), EC 2.7.1.148
   4-(cytidine 5-diphospho)-2-C-methyl-D-erythritol + ATP => 2-phospho-4-(cytidine 5-diphospho)-2-C-methyl-D-erythritol + ADP + proton  (cytoplasm)
   Genes: CLPU_RS03030

5. 2-C-methyl-D-erythritol 2,4-cyclodiphosphate synthase (MECDPS), EC 4.6.1.12
   2-phospho-4-(cytidine 5-diphospho)-2-C-methyl-D-erythritol => 2-C-methyl-D-erythritol 2,4-cyclodiphosphate + CMP  (cytoplasm)
   Genes: CLPU_RS10610

6. 2C-methyl-D-erythritol 2,4 cyclodiphosphate dehydratase (MECDPDH2), EC 1.17.7.1
   2-C-methyl-D-erythritol 2,4-cyclodiphosphate + Nicotinamide adenine dinucleotide - reduced => 1-hydroxy-2-methyl-2-(E)-butenyl 4-diphosphate + Water + Nicotinamide adenine dinucleotide  (cytoplasm)
   Genes: CLPU_RS07020

7. 1-hydroxy-2-methyl-2-(E)-butenyl 4-diphosphate reductase (ipdp) (IPDPS), EC 1.17.1.2
   1-hydroxy-2-methyl-2-(E)-butenyl 4-diphosphate + proton + Nicotinamide adenine dinucleotide - reduced => Water + Isopentenyl diphosphate + Nicotinamide adenine dinucleotide  (cytoplasm)

8. geranylgeranyltranstransferase (GGTT), EC 2.5.1.81
   2-trans,6-trans,10-trans-geranylgeranyl diphosphate(3-) + Isopentenyl diphosphate => all-trans-Pentaprenyl diphosphate + Diphosphate  (cytoplasm)
   Genes: CLPU_RS04445

9. trans-pentaprenyltranstransferase (PPTT), EC 2.5.1.90
   Isopentenyl diphosphate + all-trans-Pentaprenyl diphosphate => all-trans-Hexaprenyl diphosphate + Diphosphate  (cytoplasm)
   Genes: CLPU_RS04445

10. trans-hexaprenyltranstransferase (HEXTT), EC 2.5.1.30
   all-trans-Hexaprenyl diphosphate + Isopentenyl diphosphate => all-trans-Heptaprenyl diphosphate + Diphosphate  (cytoplasm)
   Genes: unknown gene and CLPU_RS04445

11. all-trans-Heptaprenyltransferase (HETT), EC 2.5.1.90
   all-trans-Heptaprenyl diphosphate + Isopentenyl diphosphate => all-trans-Octaprenyl diphosphate + Diphosphate  (cytoplasm)